# Cardiolipin Biosynthesis CL(20:4(5Z,8Z,11Z,14Z)/22:6(4Z,7Z,10Z,13Z,16Z,19Z)/22:6(4Z,7Z,10Z,13Z,16Z,19Z)/22:5(4Z,7Z,10Z,13Z,16Z)) (SMP0095278, PW096299)

Organism: Rattus norvegicus
Category: Metabolic

## Description
Cardiolipin (CL) is an important component of the inner mitochondrial membrane where it constitutes about 20% of the total lipid composition. It is essential for the optimal function of numerous enzymes that are involved in mitochondrial energy metabolism (Wikipedia). Cardiolipin biosynthesis occurs mainly in the mitochondria, but there also exists an alternative synthesis route for CDP-diacylglycerol that takes place in the endoplasmic reticulum. This second route may supplement this pathway. All membrane-localized enzymes are coloured dark green in the image. First, dihydroxyacetone phosphate (or glycerone phosphate) from glycolysis is used by the cytosolic enzyme glycerol-3-phosphate dehydrogenase [NAD(+)] to synthesize sn-glycerol 3-phosphate. Second, the mitochondrial outer membrane enzyme glycerol-3-phosphate acyltransferase esterifies an acyl-group to the sn-1 position of sn-glycerol 3-phosphate to form 1-acyl-sn-glycerol 3-phosphate (lysophosphatidic acid or LPA). Third, the enzyme 1-acyl-sn-glycerol-3-phosphate acyltransferase converts LPA into phosphatidic acid (PA or 1,2-diacyl-sn-glycerol 3-phosphate) by esterifying an acyl-group to the sn-2 position of the glycerol backbone. PA is then transferred to the inner mitochondrial membrane to continue cardiolipin synthesis. Fourth, magnesium-dependent phosphatidate cytidylyltransferase catalyzes the conversion of PA into CDP-diacylglycerol. Fifth, CDP-diacylglycerol--glycerol-3-phosphate 3-phosphatidyltransferase synthesizes phosphatidylglycerophosphate (PGP). Sixth, phosphatidylglycerophosphatase and protein-tyrosine phosphatase dephosphorylates PGP to form phosphatidylglycerol (PG). Last, cardiolipin synthase catalyzes the synthesis of cardiolipin by transferring a phosphatidyl group from a second CDP-diacylglycerol to PG. It requires a divalent metal cation cofactor.

## Reactions
1. NADH + Dihydroxyacetone phosphate + Hydrogen Ion => NAD + Glycerol 3-phosphate; catalysed by Glycerol-3-phosphate dehydrogenase [NAD(+)], cytoplasmic (Gpd1l)
2. Arachidonyl-CoA + Glycerol 3-phosphate => Coenzyme A + LPA(20:4(5Z,8Z,11Z,14Z)/0:0); catalysed by Glycerol-3-phosphate acyltransferase 2, mitochondrial (Gpat2)
3. Docosahexaenoyl-CoA + LPA(20:4(5Z,8Z,11Z,14Z)/0:0) => Coenzyme A + PA(20:4(5Z,8Z,11Z,14Z)/22:6(4Z,7Z,10Z,13Z,16Z,19Z)); catalysed by 1-acylglycerol-3-phosphate O-acyltransferase 1
4. Transport: PA(20:4(5Z,8Z,11Z,14Z)/22:6(4Z,7Z,10Z,13Z,16Z,19Z)) [Mitochondrial Outer Membrane] => PA(20:4(5Z,8Z,11Z,14Z)/22:6(4Z,7Z,10Z,13Z,16Z,19Z)) [Mitochondrial Inner Membrane]
5. Cytidine triphosphate + PA(20:4(5Z,8Z,11Z,14Z)/22:6(4Z,7Z,10Z,13Z,16Z,19Z)) => CDP-DG(20:4(5Z,8Z,11Z,14Z)/22:6(4Z,7Z,10Z,13Z,16Z,19Z)) + Pyrophosphate; catalysed by Phosphatidate cytidylyltransferase (Cds2); EC 2.7.7.41
6. CDP-DG(20:4(5Z,8Z,11Z,14Z)/22:6(4Z,7Z,10Z,13Z,16Z,19Z)) + Glycerol 3-phosphate => PGP(20:4(5Z,8Z,11Z,14Z)/22:6(4Z,7Z,10Z,13Z,16Z,19Z)) + Cytidine monophosphate; catalysed by CDP-diacylglycerol--glycerol-3-phosphate 3-phosphatidyltransferase (Pgs1); EC 2.7.8.5
7. PGP(20:4(5Z,8Z,11Z,14Z)/22:6(4Z,7Z,10Z,13Z,16Z,19Z)) + Water => PG(20:4(5Z,8Z,11Z,14Z)/22:6(4Z,7Z,10Z,13Z,16Z,19Z)) + Phosphate; catalysed by Phosphatidylglycerophosphatase and protein-tyrosine phosphatase 1 (Ptpmt1)
8. PG(20:4(5Z,8Z,11Z,14Z)/22:6(4Z,7Z,10Z,13Z,16Z,19Z)) + CDP-DG(22:6(4Z,7Z,10Z,13Z,16Z,19Z)/22:5(4Z,7Z,10Z,13Z,16Z)) => Cytidine monophosphate + CL(20:4(5Z,8Z,11Z,14Z)/22:6(4Z,7Z,10Z,13Z,16Z,19Z)/22:6(4Z,7Z,10Z,13Z,16Z,19Z)/22:5(4Z,7Z,10Z,13Z,16Z)); catalysed by Cardiolipin synthase (CMP-forming) (Crls1)

## Linked pathways
Glycolysis via Dihydroxyacetone phosphate

## Proteins
Phosphatidate cytidylyltransferase (Cds2, G3V8W2); Phosphatidylglycerophosphatase and protein-tyrosine phosphatase 1 (Ptpmt1, G3V7B6); CDP-diacylglycerol--glycerol-3-phosphate 3-phosphatidyltransferase (Pgs1, D4A5W8); Cardiolipin synthase (CMP-forming) (Crls1, Q5U2V5); Glycerol-3-phosphate dehydrogenase [NAD(+)] (Gpd1l, D3ZAP9); Glycerol-3-phosphate acyltransferase 2, mitochondrial (Gpat2, D3ZI76); 1-acylglycerol-3-phosphate O-acyltransferase 1

## Metabolites
Arachidonyl-CoA; CDP-DG(20:4(5Z,8Z,11Z,14Z)/22:6(4Z,7Z,10Z,13Z,16Z,19Z)); CDP-DG(22:6(4Z,7Z,10Z,13Z,16Z,19Z)/22:5(4Z,7Z,10Z,13Z,16Z)); CL(20:4(5Z,8Z,11Z,14Z)/22:6(4Z,7Z,10Z,13Z,16Z,19Z)/22:6(4Z,7Z,10Z,13Z,16Z,19Z)/22:5(4Z,7Z,10Z,13Z,16Z)); Coenzyme A; Cytidine monophosphate; Cytidine triphosphate; Dihydroxyacetone phosphate; Docosahexaenoyl-CoA; Glycerol 3-phosphate; Hydrogen Ion; LPA(20:4(5Z,8Z,11Z,14Z)/0:0); NAD; NADH; PA(20:4(5Z,8Z,11Z,14Z)/22:6(4Z,7Z,10Z,13Z,16Z,19Z)); PG(20:4(5Z,8Z,11Z,14Z)/22:6(4Z,7Z,10Z,13Z,16Z,19Z)); PGP(20:4(5Z,8Z,11Z,14Z)/22:6(4Z,7Z,10Z,13Z,16Z,19Z)); Phosphate; Pyrophosphate; Water